Path2Models BMID000000141792: Biosynthesis of unsaturated fatty acids
Organism: Rhodococcus equi (strain 103S)
15 reactions and 23 genes.
The model assigns no subsystems; reactions are grouped by the KEGG pathway of their KEGG reaction, so a group may be only a fragment of its pathway. Arrows are two-way because the pipeline did not curate directions.

- Oleoyl-[acyl-carrier protein] + 2 H2O + an oxidized electron acceptor <-> Octadecanoyl-[acyl-carrier protein] + AH2 + dioxygen in the intracellular. Acyl-[acyl-carrier-protein],hydrogen-donor:oxygen oxidoreductase (EC 1.14.19.2), encoded by REQ_08730.
- H(+) + NADH(2-) + (2E)-Octadecenoyl-[acp] <-> Octadecanoyl-[acyl-carrier protein] + NAD(+) in the intracellular. R07765 (EC 1.3.1.93), encoded by REQ_30820.
- 2 H(+) + 2 ferrocytochrome b5 + stearoyl-CoA(4-) + dioxygen <-> 2 ferricytochrome b5 + 2 H2O + oleoyl-CoA(4-) in the intracellular. steroyl-CoA,hydrogen-donor:oxygen oxidoreductase (EC 1.14.19.1), encoded by REQ_08730 or MetaCyc_GHKP_353_MONOMER or MetaCyc_GHKP_842_MONOMER or MetaCyc_GHKP_2948_MONOMER or MetaCyc_GHKP_3212_MONOMER or MetaCyc_GHKP_3213_MONOMER.
- H2O + oleoyl-CoA(4-) <-> H(+) + CoA + oleate in the intracellular. Oleoyl-CoA hydrolase (EC 3.1.2.-, 3.1.2.2, 3.1.2.20), encoded by REQ_20820 or REQ_25310.
- H(+) + 3-Oxostearoyl-[acp] + NADPH <-> 3-Hydroxyoctadecanoyl-[acp] + NADP(+) in the intracellular. R07763 (EC 1.1.1.100), encoded by REQ_07040 or REQ_07420 or REQ_41020 or REQ_43890 or REQ_44070 or REQ_44370 or REQ_30820.
- H2O + (2E)-Octadecenoyl-[acp] <-> 3-Hydroxyoctadecanoyl-[acp] in the intracellular. R07764 (EC 4.2.1.134), encoded by REQ_30820.
- H(+) + 3-oxooctadecanoyl-CoA(4-) + NADPH <-> 3-hydroxyoctadecanoyl-CoA(4-) + NADP(+) in the intracellular. R07759 (EC 1.1.1.-, 1.1.1.211, 1.1.1.330), encoded by REQ_07040 or REQ_07420 or REQ_41020 or REQ_43890 or REQ_44070 or REQ_44370.
- H2O + trans-2-octadecenoyl-CoA(4-) <-> 3-hydroxyoctadecanoyl-CoA(4-) in the intracellular. R07760 (EC 4.2.1.-, 4.2.1.134, 4.2.1.17, 4.2.1.74), no gene assigned.
- CO(2) + 3-Oxostearoyl-[acp] + holo-[acyl-carrier protein] <-> carboxyacetyl-[acyl-carrier protein] + palmitoyl-[acyl-carrier protein] in the intracellular. R07762 (EC 2.3.1.179, 2.3.1.199, 2.3.1.41), encoded by REQ_30820.
- FAD + (6Z,9Z,12Z,15Z,18Z)-Tetracosapentaenoyl-CoA <-> FADH2 + (2E,6Z,9Z,12Z,15Z,18Z)-Tetracosahexa-2,6,9,12,15,18-enoyl-CoA in the intracellular. R07950 (EC 1.3.3.6), encoded by REQ_37470.
- H2O + (2E,6Z,9Z,12Z,15Z,18Z)-Tetracosahexa-2,6,9,12,15,18-enoyl-CoA <-> (6Z,9Z,12Z,15Z,18Z)-3-Hydroxytetracosapenta-6,9,12,15,18-enoyl-CoA in the intracellular. R07951 (EC 4.2.1.-), encoded by REQ_03780.
- H2O + stearoyl-CoA(4-) <-> H(+) + CoA + stearate in the intracellular. Stearoyl-CoA hydrolase (EC 3.1.2.2, 3.1.2.20), encoded by REQ_20820 or REQ_25310.
- H2O + palmitoyl-CoA <-> H(+) + palmitate + CoA in the intracellular. Palmitoyl-CoA hydrolase (EC 3.1.2.2, 3.1.2.22), encoded by REQ_20820 or REQ_25310 or REQ_00940 or REQ_10730 or REQ_15010 or REQ_15780 or REQ_28140 or REQ_43010.
- FAD + (6Z,9Z,12Z,15Z,18Z,21Z)-Tetracosahexaenoyl-CoA <-> FADH2 + (2E,6Z,9Z,12Z,15Z,18Z,21Z)-Tetracosahepta-2,6,9,12,15,18,21-enoyl- CoA in the intracellular. R07934 (EC 1.3.3.6), encoded by REQ_37470.
- H2O + (2E,6Z,9Z,12Z,15Z,18Z,21Z)-Tetracosahepta-2,6,9,12,15,18,21-enoyl- CoA <-> (6Z,9Z,12Z,15Z,18Z,21Z)-3-Hydroxytetracosahexa-6,9,12,15,18,21- enoyl-CoA in the intracellular. R07935 (EC 4.2.1.-, 4.2.1.74), encoded by REQ_03780.

Genes: REQ_08730, REQ_07040, REQ_07420, REQ_41020, REQ_43890, REQ_44070, REQ_44370, REQ_30820, REQ_03780, REQ_37470, REQ_20820, REQ_25310, REQ_00940, REQ_10730, REQ_15010, REQ_15780, REQ_28140, REQ_43010, MetaCyc_GHKP_353_MONOMER, MetaCyc_GHKP_842_MONOMER, MetaCyc_GHKP_2948_MONOMER, MetaCyc_GHKP_3212_MONOMER, MetaCyc_GHKP_3213_MONOMER